Xenobiotics metabolism in Escherichia coli 99 0670
Subsystem of AGORA2 Escherichia coli 99 0670, a genome-scale metabolic model of Escherichia coli 99 0670, version 2.01. It holds 37 reactions and 41 genes.

1. 2-Aryl-2-methylmalonate carboxy-lyase (AMMCL)
   2-Aryl-2-methylmalonate + H+ <=> 2-Arylpropionate + CO2  (cytosol)
   Genes: BC77_RS09120 or WP_001283490.1

2. alcophosphamide:NAD+ oxidoreductase (APOR)
   Aldophosphamide + H+ + NADH <=> Alcophosphamide + NAD+  (cytosol)
   Genes: BC77_RS00020 or BC77_RS20905 or BC77_RS23395 or BC77_RS23825 or BC77_RS14960 or BC77_RS03270

3. 2-carboxybenzaldehyde dehydrogenase (CBZALDDH)
   H2O + NAD+ + o-Formylbenzoic acid <=> 2 H+ + NADH + Phthalate  (cytosol)
   Genes: BC77_RS04235 or WP_000799956.1

4. Cyclohexylamine:oxygen oxidoreductase (deaminating) (CHAOR)
   Cyclohexylamine + H2O + O2 => Cyclohexanone + Hydrogen peroxide + Ammonium  (cytosol)
   Genes: WP_001094279.1 or BC77_RS07925

5. (1-Hydroxycyclohexan-1-yl)acetyl-CoA cyclohexanone-lyase (HCHACHL)
   (1-Hydroxycyclohexan-1-yl)acetyl-CoA <=> Acetyl-CoA + Cyclohexanone + H+  (cytosol)
   Genes: WP_001013510.1 or BC77_RS20770

6. cyclohexane-1,2-dione acylhydrolase (decyclizing) (CHDAH)
   6-Oxohexanoate + H+ <=> Cyclohexan-1,2-dione + H2O  (cytosol)
   Genes: BC77_RS10230

7. Cyclohexa-1,5-dienecarbonyl-CoA hydro-lyase (CHDCCOAHL)
   Cyclohexa-1,5-dienecarbonyl-CoA + H2O <=> 6-Hydroxycyclohex-1-ene-1-carboxyl-CoA  (cytosol)
   Genes: WP_001695109.1

8. cis-2-Chloro-4-carboxymethylenebut-2-en-1,4-olide cis-trans-isomerase (CLCMBCT)
   cis-2-Chlorodienelactone <=> trans-2-Chlorodienelactone  (cytosol)
   Genes: WP_000781198.1 or BC77_RS10235

9. cis-3-Chloro-2-propene-1-ol:NAD+ oxidoreductase (CLPOR)
   cis-3-Chloro-2-propene-1-ol + NAD+ <=> cis-3-Chloroallyl aldehyde + H+ + NADH  (cytosol)
   Genes: BC77_RS23825 or BC77_RS23395 or BC77_RS20905 or BC77_RS00020 or BC77_RS03270 or BC77_RS14960

10. Cephalosporin-C acetylhdrolase (CSPRNAH)
   Cephalosporin C + H2O <=> Acetate + Deacetylcephalosporin C + H+  (cytosol)
   Genes: WP_001301462.1

11. Dichloromethane chloride-lyase (chloride-hydrolysing) (DCMTHCL)
   Dichloromethane + H2O <=> 2 Hydrochloric Acid + formaldehyde  (cytosol)
   Genes: BC77_RS02080 or WP_000281680.1 or BC77_RS05735

12. formaldehyde:NAD+ oxidoreductase (mycothiol-formylating) (FALDOR)
   formaldehyde + Mycothiol + NAD+ <=> H+ + NADH + S-Formylmycothiol  (cytosol)
   Genes: BC77_RS04235 or WP_000799956.1

13. 5,6-dihydro-5-fluorouracil amidohydrolase (DHFUAH)
   5,6-Dihydro-5-fluorouracil + H2O <=> alpha-Fluoro-beta-ureidopropionic acid + H+  (cytosol)
   Genes: BC77_RS00560

14. 5-deoxy-5-fluorocytidine aminohydrolase (DOFCAH)
   5-Deoxy-5-fluorocytidine + H2O + H+ <=> 5-Deoxy-5-fluorouridine + Ammonium  (cytosol)
   Genes: BC77_RS19875

15. N-Formimino-L-aspartate iminohydrolase (FASPIH)
   H2O + N-Formimino-L-aspartate <=> N-Formyl-L-aspartate + Ammonium  (cytosol)
   Genes: BC77_RS19940

16. ATP:5-fluorodeoxyuridine 5-phosphotransferase (FDOUPT)
   5-Fluorodeoxyuridine + ATP <=> 5-Fluorodeoxyuridine monophosphate + ADP  (cytosol)
   Genes: WP_001173673.1

17. ATP:5-fluorouridine 5-phosphotransferase (FUDNPT)
   5-Fluorouridine + ATP <=> 5-Fluorouridine monophosphate + ADP  (cytosol)
   Genes: BC77_RS06940 or WP_000808389.1

18. 5-fluorouridine monophosphate:diphosphate phospho-alpha-D-ribosyl-transferase (FUMNPRT)
   5-Fluorouracil + H+ + 5-Phospho-alpha-D-ribose 1-diphosphate <=> 5-Fluorouridine monophosphate + Diphosphate  (cytosol)
   Genes: WP_000334221.1 or BC77_RS09395

19. ATP:guanidinoethyyl-methyl-phosphate phosphotransferase (GEMPPT)
   ATP + Guanidinoethyl methyl phosphate <=> ADP + H+ + N-Phosphoguanidinoethyl methyl phosphate  (cytosol)
   Genes: BC77_RS08305 or WP_000529576.1

20. 4-Hydroxybenzoylformate carboxy-lyase (HBZLFCL)
   4-Hydroxybenzoylformate + H+ <=> 4-Hydroxybenzaldehyde (iJN746) + CO2  (cytosol)
   Genes: BC77_RS12150

21. Trichloroethanol:NAD+ Oxidoreductase (HMR_7038), EC 1.1.1.1
   Chloral Hydrate + H+ + NADH => Trichloroethanol + H2O + NAD+  (cytosol)
   Genes: BC77_RS00020 or BC77_RS20905 or BC77_RS23395 or BC77_RS23825 or BC77_RS14960 or BC77_RS03270

22. 4-Hydroxymethylsalicylaldehyde: NAD+ Oxidoreductase (HMSALDOR)
   2-Hydroxy-4-hydroxymethyl-benzaldehyde + H2O + NAD+ <=> 4-Hydroxymethylsalicylate + 2 H+ + NADH  (cytosol)
   Genes: BC77_RS04235 or WP_000799956.1

23. 1-Hydroxy-2-naphthaldehyde: NAD+ Oxidoreductase (HNALDOR)
   1-Hydroxy-2-naphthaldehyde + H2O + NAD+ <=> 1-Hydroxy-2-naphthoate + 2 H+ + NADH  (cytosol)
   Genes: WP_000799956.1 or BC77_RS04235

24. 2-hydroxy-6-oxocyclohexane-1-carbonyl-CoA hydrolase (decyclizing) (HOCHCCOAH)
   6-Oxo-2-hydroxycyclohexane-1-carboxyl-CoA + H2O <=> 3-Hydroxypimelyl-CoA + H+  (cytosol)
   Genes: BC77_RS20755 or BC77_RS10145

25. 4-hydroxy-5-phenyltetrahydro-1,3-oxazin-2-one:NAD+ oxidoreductase (HPTHOOR)
   4-Hydroxy-5-phenyltetrahydro-1,3-oxazin-2-one + NAD+ <=> 5-Phenyl-1,3-oxazinane-2,4-dione + H+ + NADH  (cytosol)
   Genes: BC77_RS14960 or BC77_RS03270 or BC77_RS23395 or BC77_RS23825 or BC77_RS00020 or BC77_RS20905

26. 3-Isopropylbut-3-enoyl-CoA thioesterase (IPBET)
   3-Isopropylbut-3-enoyl-CoA + H2O <=> 3-Isopropylbut-3-enoic acid + CoA + 2 H+  (cytosol)
   Genes: BC77_RS10145 or BC77_RS20755

27. 2-Ketocyclohexane-1-carboxyl-CoA Hydrolase (KCHCCOAH)
   2-Oxocyclohexane-1-carbonyl-CoA + H2O <=> 2 H+ + Pimeloyl-CoA  (cytosol)
   Genes: BC77_RS10145 or BC77_RS20755

28. ATP:5-methyldeoxycytidine-5-phosphate phosphotransferase (MDOCPPT)
   ATP + Deoxy-5-methylcytidylate <=> 5-Methyldeoxycytidine diphosphate + ADP  (cytosol)
   Genes: WP_000224573.1

29. 3-Methylsalicylaldehyde: NAD+ Oxidoreductase (MSALDOR)
   H2O + 2-Hydroxy-3-methylbenzaldehyde + NAD+ <=> 3-Methylsalicylate + 2 H+ + NADH  (cytosol)
   Genes: BC77_RS04235 or WP_000799956.1

30. 1-Naphthaldehyde: NAD+ Oxidoreductase (NPTHALDOR)
   1-Naphthaldehyde + H2O + NAD+ <=> alpha-Naphthoic acid + 2 H+ + NADH  (cytosol)
   Genes: WP_000799956.1 or BC77_RS04235

31. 2-Naphthaldehyde: NAD+ Oxidoreductase (NPTHLTOR)
   2-Naphthaldehyde + H2O + NAD+ <=> beta-Naphthoic acid + 2 H+ + NADH  (cytosol)
   Genes: WP_000799956.1 or BC77_RS04235

32. Penicillin hydrolase (PCNH)
   H2O + Penicillin <=> H+ + Penicilloic acid  (cytosol)
   Genes: BC77_RS00560

33. Penicillin G Hydrolase (PNCLNH)
   H2O + Penicillin G => Benzylpenicilloic acid + H+  (cytosol)
   Genes: BC77_RS00560

34. 2-phenyl-1,3-propanediol monocarbamate:NAD+ oxidoreductase (PPDMCOR)
   2-Phenyl-1,3-propanediol monocarbamate + NAD+ <=> 3-Carbamoyl-2-phenylpropionaldehyde + H+ + NADH  (cytosol)
   Genes: BC77_RS14960 or BC77_RS03270 or BC77_RS00020 or BC77_RS20905 or BC77_RS23825 or BC77_RS23395

35. trans-3-Chloro-2-propene-1-ol:NAD+ oxidoreductase (TCLPOR)
   NAD+ + trans-3-Chloro-2-propene-1-ol <=> H+ + NADH + trans-3-Chloroallyl aldehyde  (cytosol)
   Genes: BC77_RS20905 or BC77_RS00020 or BC77_RS23395 or BC77_RS23825 or BC77_RS03270 or BC77_RS14960

36. 6-thioinosine 5-monophosphate:NAD+ oxidoreductase (TIMNPOR)
   6-Thioinosine 5-monophosphate + H2O + NAD+ <=> 6-Thioxanthine 5-monophosphate + H+ + NADH  (cytosol)
   Genes: WP_001299507.1

37. ATP:viomycin O-phosphotransferase (VMCNPT)
   ATP + Viomycin <=> ADP + H+ + O-Phosphoviomycin  (cytosol)
   Genes: BC77_RS01125 or WP_000024297.1 or BC77_RS16950 or WP_000002907.1